# Biosynthesis of nucleotide sugars - Rickettsia prowazekii BuV67-CWPP
KEGG pathway rpo01250
Organism: Rickettsia prowazekii BuV67-CWPP (Prokaryotes > Bacteria > Alphaproteobacteria > Rickettsia)
Genes are placed on KEGG's reference pathway by orthology. The organism may not use every step.
Class: Pathway map

[CMP-KDO biosynthesis, ribulose-5P => CMP-KDO (module M00063, partly present)]
1. D-Ribulose 5-phosphate => D-Arabinose 5-phosphate. D-Arabinose 5-phosphate <=> D-Ribulose 5-phosphate (R01530, EC 5.3.1.13). Catalysed by arabinose-5-phosphate isomerase: MA1_02430.
2. D-Arabinose 5-phosphate => 3-Deoxy-D-manno-octulosonate 8-phosphate. 3-Deoxy-D-manno-octulosonate 8-phosphate + Orthophosphate <=> Phosphoenolpyruvate + D-Arabinose 5-phosphate + H2O (R03254, EC 2.5.1.55). Catalysed by 2-dehydro-3-deoxyphosphooctonate aldolase (KDO 8-P synthase): MA1_00295.
3. 3-Deoxy-D-manno-octulosonate 8-phosphate => 3-Deoxy-D-manno-octulosonate. Reaction R03350. No gene is listed for this step.
4. 3-Deoxy-D-manno-octulosonate => CMP-3-deoxy-D-manno-octulosonate. CTP + 3-Deoxy-D-manno-octulosonate <=> Diphosphate + CMP-3-deoxy-D-manno-octulosonate (R03351, EC 2.7.7.38). Catalysed by 3-deoxy-manno-octulosonate cytidylyltransferase (CMP-KDO synthetase): MA1_01845.

[Further reactions]
  N-Acetyl-alpha-D-glucosamine 1-phosphate => UDP-N-acetyl-alpha-D-glucosamine. UTP + N-Acetyl-alpha-D-glucosamine 1-phosphate <=> Diphosphate + UDP-N-acetyl-alpha-D-glucosamine (R00416, EC 2.7.7.23). Catalysed by UDP-N-acetylglucosamine pyrophosphorylase: MA1_02205.
  UDP-N-acetyl-alpha-D-glucosamine => UDP-N-acetyl-3-(1-carboxyvinyl)-D-glucosamine. Phosphoenolpyruvate + UDP-N-acetyl-alpha-D-glucosamine <=> UDP-N-acetyl-3-(1-carboxyvinyl)-D-glucosamine + Orthophosphate (R00660, EC 2.5.1.7). Catalysed by UDP-N-acetylglucosamine 1-carboxyvinyltransferase: MA1_02775.
  UDP-N-acetyl-3-(1-carboxyvinyl)-D-glucosamine => UDP-N-acetylmuramate. UDP-N-acetylmuramate + NAD+ <=> UDP-N-acetyl-3-(1-carboxyvinyl)-D-glucosamine + NADH + H+ (R03191, EC 1.3.1.98). Catalysed by UDP-N-acetylmuramate dehydrogenase: murB (MA1_01205).
  UDP-N-acetyl-3-(1-carboxyvinyl)-D-glucosamine => UDP-N-acetylmuramate. UDP-N-acetylmuramate + NADP+ <=> UDP-N-acetyl-3-(1-carboxyvinyl)-D-glucosamine + NADPH + H+ (R03192, EC 1.3.1.98). Catalysed by UDP-N-acetylmuramate dehydrogenase: murB.
  D-Mannose 6-phosphate <=> D-Mannose 1-phosphate (R01818, EC 5.4.2.8). Catalysed by phosphomannomutase: MA1_02450.
  dTDP-4-dehydro-beta-L-rhamnose => dTDP-L-rhamnose. dTDP-L-rhamnose + NADP+ <=> dTDP-4-dehydro-beta-L-rhamnose + NADPH + H+ (R02777, EC 1.1.1.133). Catalysed by dTDP-4-dehydrorhamnose reductase: MA1_01610.
  UDP-2-acetamido-2,6-dideoxy-beta-L-talose <=> UDP-N-acetyl-beta-L-fucosamine (R10676, EC 5.1.3.28). Catalysed by UDP-N-acetyl-L-fucosamine synthase: MA1_01620.
  UDP-glucose => UDP-glucuronate. UDP-glucose + H2O + 2 NAD+ <=> UDP-glucuronate + 2 NADH + 2 H+ (R00286, EC 1.1.1.22). Catalysed by UDPglucose 6-dehydrogenase: MA1_03770.
  UDP-glucose <=> UDP-alpha-D-galactose (R00291, EC 5.1.3.2). Catalysed by UDP-glucose 4-epimerase: MA1_01615.
